One subsystem of Model Exported from COBRA Toolbox (emilpaulitz/PCM), a genome-scale metabolic model of an organism or community that the file does not name: 10 reactions and 5 genes.

- Adenosine 5-triphosphate + Glutamate + 2 H+, proton + 5,6,7,8-Tetrahydrofolate + 0.44695 prot_standard => Adenosine 5-diphosphate + Orthophosphate + THF-L-glutamate; Tetrahydropteroyldiglutamate; in the chloroplast. Folylpolyglutamate synthase, second glutamate (EC 6.3.2.17), no gene assigned. KEGG R00942; MetaNetX MNXR143412.
- Adenosine 5-diphosphate + Orthophosphate + THF-L-glutamate; Tetrahydropteroyldiglutamate; + 0.44695 prot_standard => Adenosine 5-triphosphate + Glutamate + 2 H+, proton + 5,6,7,8-Tetrahydrofolate in the chloroplast. Folylpolyglutamate synthase, second glutamate (reversible) (EC 6.3.2.17), no gene assigned. KEGG R00942; MetaNetX MNXR143412.
- Adenosine 5-triphosphate + Glutamate + THF-L-glutamate; Tetrahydropteroyldiglutamate; + 0.44695 prot_standard => Adenosine 5-diphosphate + Orthophosphate + Tetrahydropteroyltri-L-glutamate in the chloroplast. Folylpolyglutamate synthase, third glutamate (EC 6.3.2.17), no gene assigned. KEGG R04241.
- Adenosine 5-diphosphate + Orthophosphate + Tetrahydropteroyltri-L-glutamate + 0.44695 prot_standard => Adenosine 5-triphosphate + Glutamate + THF-L-glutamate; Tetrahydropteroyldiglutamate; in the chloroplast. Folylpolyglutamate synthase, third glutamate (reversible) (EC 6.3.2.17), no gene assigned. KEGG R04241.
- Glutamine + H+, proton + Chorismate + 10.8962 prot_G00557 => Glutamate + 4-Amino-4-deoxychorismate in the chloroplast. chorismate:L-glutamine aminotransferase; 2.6.1.85, encoded by ATIshikawa_2G28230. Rhea 11672, 11673; KEGG R01716; MetaNetX MNXR95440.
- 4-Amino-4-deoxychorismate + 2.10817 prot_A0A1I9LMN9 + 1.87393 prot_G00591 + 0.812345 prot_G01519 => Pyruvate + H+, proton + 4-Aminobenzoate; p-ABA in the chloroplast. 4-amino-4-deoxychorismate pyruvate-lyase; 4.1.3.38, encoded by ATIshikawa_2G28970 and ATIshikawa_5G56350 and At3g55870. Rhea 16201, 16202; KEGG R05553; MetaNetX MNXR95436.
- 4-Aminobenzoate; p-ABA [chloroplast] => 4-Aminobenzoate; p-ABA [cytosol] + THF biosynthesis ex-/import constraint [chloroplast]. p-ABA transporter, precursor for THF production, no gene assigned. 10.1111/j.1399-3054.2006.00587.x
- 5,6,7,8-Tetrahydrofolate [cytosol] + THF biosynthesis ex-/import constraint [chloroplast] => 5,6,7,8-Tetrahydrofolate [chloroplast]. Tr_THF, no gene assigned. 10.1111/j.1399-3054.2006.00587.x
- 5,6,7,8-Tetrahydrofolate [chloroplast] => 5,6,7,8-Tetrahydrofolate [cytosol] + THF biosynthesis ex-/import constraint [chloroplast]. Tr_THF (reversible), no gene assigned. 10.1111/j.1399-3054.2006.00587.x
- 4-Amino-4-deoxychorismate + 1.87393 prot_G00591 + 0.812345 prot_G01519 + 2.12222 prot_P32068 => Pyruvate + H+, proton + 4-Aminobenzoate; p-ABA in the chloroplast. 4-amino-4-deoxychorismate pyruvate-lyase; 4.1.3.38, encoded by ATIshikawa_2G28970 and ATIshikawa_5G56350 and At5g05730. Rhea 16201, 16202; KEGG R05553; MetaNetX MNXR95436.

Genes: ATIshikawa_2G28230, ATIshikawa_2G28970, ATIshikawa_5G56350, At3g55870, At5g05730

Subsystem: THF biosynthesis